Carbon fixation in photosynthetic organisms - vog
KEGG pathway vog00710
Organism: vog
The steps and any description are KEGG's general ones. This genome's genes are matched to them by orthology.
Only part of this genome's gene assignments is listed here.
Class: Metabolism > Energy metabolism

## CAM (Crassulacean acid metabolism), dark (module M00168, complete in this genome)
1) Phosphoenolpyruvate + CO2 => Oxaloacetate. Orthophosphate + Oxaloacetate <=> H2O + Phosphoenolpyruvate + CO2 (R00345, EC 4.1.1.31). Catalysed by phosphoenolpyruvate carboxylase: ppc (LCH97_13645).
2) Oxaloacetate => (S)-Malate. (S)-Malate + NAD+ <=> Oxaloacetate + NADH + H+ (R00342, EC 1.1.1.37). Catalysed by malate dehydrogenase: LCH97_08450.

## Further reactions
- D-Glyceraldehyde 3-phosphate + Glycerone phosphate => D-Fructose 1,6-bisphosphate. D-Fructose 1,6-bisphosphate <=> Glycerone phosphate + D-Glyceraldehyde 3-phosphate (R01068, EC 4.1.2.13). Catalysed by fructose-bisphosphate aldolase, class II: fba (LCH97_13410).
- D-Fructose 1,6-bisphosphate => D-Fructose 6-phosphate. D-Fructose 1,6-bisphosphate + H2O <=> D-Fructose 6-phosphate + Orthophosphate (R00762, EC 3.1.3.11). Catalysed by fructose-1,6-bisphosphatase I: LCH97_17300.
- D-Erythrose 4-phosphate + Glycerone phosphate => Sedoheptulose 1,7-bisphosphate. Sedoheptulose 1,7-bisphosphate <=> Glycerone phosphate + D-Erythrose 4-phosphate (R01829, EC 4.1.2.13). Catalysed by fructose-bisphosphate aldolase, class II: fba.
- (S)-Malate <=> Pyruvate + CO2. (S)-Malate + NADP+ <=> Pyruvate + CO2 + NADPH + H+ (R00216, EC 1.1.1.40). Catalysed by malate dehydrogenase (oxaloacetate-decarboxylating)(NADP+): LCH97_06100.

## Modules complete in this genome
- CAM (Crassulacean acid metabolism), dark (M00168)
